AGORA2 Klebsiella pneumoniae VAKPC269: Vitamin B2 metabolism
Organism: Klebsiella pneumoniae VAKPC269
16 reactions and 23 genes.
Reactions are grouped by the subsystem they have in other AGORA2 strains.

- D-ribulose 5-phosphate(2-) → 3,4-dihydroxy-2-butanone 4-phosphate + Formate + proton in the cytoplasm. 3,4-Dihydroxy-2-butanone-4-phosphate synthase (EC 4.1.99.12), encoded by 1284826.3."4001_6.peg or 1284826.3.4900_6".peg.
- 4-(1-D-Ribitylamino)-5-aminouracil + 3,4-dihydroxy-2-butanone 4-phosphate → 6,7-Dimethyl-8-(1-D-ribityl)lumazine + 2 Water + hydrogenphosphate in the cytoplasm. riboflavin synthase (EC 2.5.1.9), encoded by 1284826.3.4220_8.peg.
- 2 6,7-Dimethyl-8-(1-D-ribityl)lumazine → 4-(1-D-Ribitylamino)-5-aminouracil + Riboflavin in the cytoplasm. riboflavin synthase (EC 2.5.1.9), encoded by 1284826.3.3441_10.peg.
- CTP + Riboflavin ⇌ CDP + FMN + proton in the cytoplasm. CTP:riboflavin 5-phosphotransferase, encoded by WP_002917950.1.
- FMN + Water → hydrogenphosphate + Riboflavin in the cytoplasm. Acid Phosphatase (FMN) (EC 3.1.3.2), encoded by WP_004151530.1 or WP_002895889.1.
- ATP + Riboflavin → ADP + FMN + proton in the cytoplasm. Riboflavin Kinase (EC 2.7.1.26), encoded by 1284826.3.1802_17_19.peg.
- ATP + FMN + proton → Flavin adenine dinucleotide oxidized + Diphosphate in the cytoplasm. FMN Adenylyltransferase (EC 2.7.7.2), encoded by 1284826.3.1802_17_19.peg.
- FMN + proton + Nicotinamide adenine dinucleotide - reduced → Reduced FMN + Nicotinamide adenine dinucleotide in the cytoplasm. FMN reductase (EC 1.5.1.29), encoded by WP_002898812.1 or HK43_RS13865.
- 2,5-Diamino-6-(ribosylamino)-4-(3H)-pyrimidinone 5-phosphate + Water + proton → 5-Amino-6-(5-phosphoribosylamino)uracil + Ammonium in the cytoplasm. diaminohydroxyphosphoribosylaminopryrimidine deaminase (25drapp) (EC 3.5.4.26), encoded by 1284826.3.4221_2_5.peg.
- 5-Amino-6-(5-phosphoribosylamino)uracil + proton + Nicotinamide adenine dinucleotide phosphate - reduced → 5-Amino-6-(5-phosphoribitylamino)uracil + Nicotinamide adenine dinucleotide phosphate in the cytoplasm. 5-amino-6-(5-phosphoribosylamino)uracil reductase (EC 1.1.1.193), encoded by 1284826.3.4221_2_5.peg.
- 5-Amino-6-(5-phosphoribitylamino)uracil + Water → 4-(1-D-Ribitylamino)-5-aminouracil + hydrogenphosphate in the cytoplasm. pyrimidine phosphatase (EC 3.1.3.-), encoded by WP_002911505.1.
- 4 Fe2+ + 4 proton + O2 → 4 Fe3+ + 2 Water in the cytoplasm. Ferroxidase (EC 1.16.3.1), encoded by HK43_RS04405.
- GTP + 3 Water → 2,5-Diamino-6-hydroxy-4-(5-phosphoribosylamino)-pyrimidine + Formate + 2 proton + Diphosphate in the cytoplasm. GTP cyclohydrolase II (EC 3.5.4.25), encoded by 1284826.3.4001_6.peg.
- 2,5-Diamino-6-hydroxy-4-(5-phosphoribosylamino)-pyrimidine + Water + proton → 5-Amino-6-(5-phosphoribosylamino)uracil + Ammonium in the cytoplasm. diaminohydroxyphosphoribosylaminopyrimidine deaminase (EC 3.5.4.26), encoded by ((WP_004152032.1 or HK43_RS04870) and HK43_RS04870) or HK43_RS18875 or WP_002905525.1.
- ATP + GTP → AMP + Guanosine 3-diphosphate 5-triphosphate + proton in the cytoplasm. GTP diphosphokinase (EC 2.7.6.5), encoded by HK43_RS24360 or HK43_RS00590.
- Water + NMN → hydrogenphosphate + N-Ribosylnicotinamide in the cytoplasm. 5-Nucleotidase (dTMP) (EC 3.1.3.35, 3.1.3.5, 3.1.3.89), encoded by HK43_RS05360 or HK43_RS09360 or HK43_RS02035.

Genes: WP_004151530.1, WP_002895889.1, 1284826.3.4221_2_5.peg, 1284826.3."4001_6.peg, 1284826.3.4900_6".peg, WP_004152032.1, HK43_RS04870, HK43_RS18875, WP_002905525.1, HK43_RS04405, 1284826.3.1802_17_19.peg, WP_002898812.1, HK43_RS13865, 1284826.3.4001_6.peg, HK43_RS24360, HK43_RS00590, HK43_RS05360, HK43_RS09360, HK43_RS02035, WP_002911505.1, WP_002917950.1, 1284826.3.4220_8.peg, 1284826.3.3441_10.peg